# Amino Sugar and Nucleotide Sugar Metabolism II (SMP0440823)

Organism: Weissella cibaria KACC 11862
Category: Metabolite Pathway / Metabolic
Propagated by homology from SMP0000906

## Description
The synthesis of amino sugars and nucleotide sugars starts with the phosphorylation of N-Acetylmuramic acid (MurNac) through its transport from the periplasmic space to the cytoplasm. Once in the cytoplasm, MurNac and water undergo a reversible reaction through a N-acetylmuramic acid 6-phosphate etherase, producing a D-lactic acid and N-Acetyl-D-Glucosamine 6-phosphate. This latter compound can also be introduced into the cytoplasm through a phosphorylating PTS permase in the inner membrane that allows for the transport of N-Acetyl-D-glucosamine from the periplasmic space. N-Acetyl-D-Glucosamine 6-phosphate can also be obtained from chitin dependent reactions. Chitin is hydrated through a bifunctional chitinase to produce chitobiose. This in turn gets hydrated by a beta-hexosaminidase to produce N-acetyl-D-glucosamine. The latter undergoes an atp dependent phosphorylation leading to the production of N-Acetyl-D-Glucosamine 6-phosphate. N-Acetyl-D-Glucosamine 6-phosphate is then be deacetylated in order to produce Glucosamine 6-phosphate through a N-acetylglucosamine-6-phosphate deacetylase. This compound can either be isomerized or deaminated into Beta-D-fructofuranose 6-phosphate through a glucosamine-fructose-6-phosphate aminotransferase and a glucosamine-6-phosphate deaminase respectively. Glucosamine 6-phosphate undergoes a reversible reaction to glucosamine 1 phosphate through a phosphoglucosamine mutase. This compound is then acetylated through a bifunctional protein glmU to produce a N-Acetyl glucosamine 1-phosphate. N-Acetyl glucosamine 1-phosphate enters the nucleotide sugar synthesis by reacting with UTP and hydrogen ion through a bifunctional protein glmU releasing pyrophosphate and a Uridine diphosphate-N-acetylglucosamine.This compound can either be isomerized into a UDP-N-acetyl-D-mannosamine or undergo a reaction with phosphoenolpyruvic acid through UDP-N-acetylglucosamine 1-carboxyvinyltransferase releasing a phosphate and a UDP-N-Acetyl-alpha-D-glucosamine-enolpyruvate. UDP-N-acetyl-D-mannosamine undergoes a NAD dependent dehydrogenation through a UDP-N-acetyl-D-mannosamine dehydrogenase, releasing NADH, a hydrogen ion and a UDP-N-Acetyl-alpha-D-mannosaminuronate, This compound is then used in the production of enterobacterial common antigens. UDP-N-Acetyl-alpha-D-glucosamine-enolpyruvate is reduced through a NADPH dependent UDP-N-acetylenolpyruvoylglucosamine reductase, releasing a NADP and a UDP-N-acetyl-alpha-D-muramate. This compound is involved in the D-glutamine and D-glutamate metabolism.